One subsystem of AGORA2 Salmonella enterica subsp arizonae serovar 62 z4 z23, a genome-scale metabolic model of Salmonella enterica subsp arizonae serovar 62 z4 z23, version 2.01: 9 reactions and 12 genes.

- 2 Acetyl-CoA <=> Acetoacetyl-CoA + CoA in the cytosol. Acetyl Coenzyme A C-Acetyltransferase (EC 2.3.1.9), encoded by (SARI_RS02395 or SARI_RS17155) or (SARI_RS21680 or SARI_RS17155 or SARI_RS02395).
- chorismate + L-glutamine => anthranilate + L-glutamate + H+ + Pyruvate in the cytosol. anthranilate synthase (EC 4.1.3.27), encoded by 41514.7.1164_2_5.peg or 41514.7.1165_1.peg.
- anthranilate + 5-Phospho-alpha-D-ribose 1-diphosphate => Diphosphate + N-(5-Phospho-D-ribosyl)anthranilate in the cytosol. anthranilate phosphoribosyltransferase (EC 2.4.2.18), encoded by 41514.7.1164_2_5.peg.
- N-(5-Phospho-D-ribosyl)anthranilate <=> 1-(2-Carboxyphenylamino)-1-deoxy-D-ribulose 5-phosphate in the cytosol. phosphoribosylanthranilate isomerase (EC 5.3.1.24), encoded by 41514.7.1163_9_6.peg.
- 1-(2-Carboxyphenylamino)-1-deoxy-D-ribulose 5-phosphate + H+ => C-(3-Indolyl)-glycerol 3-phosphate + CO2 + H2O in the cytosol. indole-3-glycerol-phosphate synthase (EC 4.1.1.48), encoded by 41514.7.1163_9_6.peg.
- C-(3-Indolyl)-glycerol 3-phosphate + L-serine => Glyceraldehyde 3-phosphate + H2O + L-tryptophan in the cytosol. tryptophan synthase (indoleglycerol phosphate) (EC 4.2.1.20), encoded by 41514.7.1161_10.peg or 41514.7.1162_11.peg.
- C-(3-Indolyl)-glycerol 3-phosphate <=> Glyceraldehyde 3-phosphate + Indole in the cytosol. (1S,2R)-1-C-(indol-3-yl)glycerol 3-phosphate (EC 4.2.1.20), encoded by SARI_RS05700 and SARI_RS05695.
- Indole + L-serine => H2O + L-tryptophan in the cytosol. tryptophan synthase (indole) (EC 4.2.1.122, 4.2.1.20), encoded by SARI_RS05700 and SARI_RS05695.
- chorismate + Ammonium => anthranilate + H2O + H+ + Pyruvate in the cytosol. anthranilate synthase 2 (EC 4.1.3.27), encoded by SARI_RS05715 and SARI_RS05710.

Genes: SARI_RS02395, SARI_RS17155, SARI_RS21680, 41514.7.1164_2_5.peg, 41514.7.1165_1.peg, SARI_RS05715, SARI_RS05710, 41514.7.1163_9_6.peg, 41514.7.1161_10.peg, 41514.7.1162_11.peg, SARI_RS05700, SARI_RS05695

Subsystem: Tryptophan metabolism